formaldehyde oxidation II (glutathione-dependent) in an organism or community that the file does not name
Subsystem of IAI1 (PaulineGHG/aucomana), a genome-scale metabolic model of an organism or community that the file does not name. It holds 3 reactions and 3 genes.

- formaldehyde + glutathione → S-(hydroxymethyl)glutathione in the cytosol. S-(hydroxymethyl)glutathione synthase, no gene assigned.
- S-(hydroxymethyl)glutathione + NAD(P)+ → S-formylglutathione + NAD(P)H + H+ in the cytosol. alcohol dehydrogenase class III/glutathione-dependent formaldehyde dehydrogenase, encoded by ECIAI1_0357.
- S-formylglutathione + H2O → H+ + formate + glutathione in the cytosol. S-formylglutathione hydrolase, encoded by (ECIAI1_2233) or (ECIAI1_0356).

Genes: ECIAI1_0357, ECIAI1_2233, ECIAI1_0356